AGORA2 Staphylococcus aureus subsp aureus CIGC93: Butanoate metabolism
Organism: Staphylococcus aureus subsp aureus CIGC93
5 reactions and 5 genes.

- (S)-2-Acetolactate + H+ → (R)-Acetoin + CO2 in the cytosol. acetolactate decarboxylase (EC 4.1.1.5), encoded by DH42_RS04450 or DH42_RS14800. MetaNetX MNXR79588.
- (R)-Acetoin + CoA + NAD+ ⇌ Acetaldehyde + Acetyl-CoA + H+ + NADH in the cytosol. acetoin dehydrogenase complex (EC 2.3.1.190), no gene assigned. MetaNetX MNXR9077.
- R R 2 3 Butanediol + NAD+ ⇌ (R)-Acetoin + H+ + NADH in the cytosol. R R butanediol dehydrogenase (EC 1.1.1.4), encoded by DH42_RS05305. MetaNetX MNXR79587.
- crotonoyl-CoA(4-) + H+ + NADH ⇌ Butanoyl-CoA + NAD+ in the cytosol. acyl-CoA dehydrogenase (butanoyl-CoA) (EC 1.3.8.1), encoded by DH42_RS15155 or DH42_RS05545. MetaNetX MNXR410.
- H+ + trans-Hex-2-enoyl-CoA + NADH ⇌ Hexanoyl-CoA (n-C6:0CoA) + NAD+ in the cytosol. acyl-CoA dehydrogenase (hexanoyl-CoA) (EC 1.3.8.1), encoded by DH42_RS15155 or DH42_RS05545. MetaNetX MNXR413.